Peptidoglycan biosynthesis in an organism or community that the file does not name
Subsystem of bin_101 (hariszaf/microbetag), a genome-scale metabolic model of an organism or community that the file does not name. It holds 6 reactions and 6 genes.
The model file names no subsystems; reactions are grouped by the subsystem or pathway that their identifiers have in BiGG, VMH, KEGG or MetaCyc, so a group may be only a fragment of its pathway.

1. Undecaprenyl-diphospho-N-acetylmuramoyl-(N-acetylglucosamine)-L-alanyl-gamma-D-glutamyl-L-lysyl-D-alanyl-D-alanine:ammonia ligase (ADP-forming), EC 6.3.5.-
   Undecaprenyl-diphospho-N-acetylmuramoyl-(N-acetylglucosamine)-L-alanyl-gamma-D-glutamyl-L-lysyl-D-alanyl-D-alanine + ATP + NH3 -> Undecaprenyl-diphospho-N-acetylmuramoyl-(N-acetylglucosamine)-L-alanyl-D-isoglutaminyl-L-lysyl-D-alanyl-D-alanine + ADP + Phosphate + H+  (cytosol)
   Genes: bin_101.peg.573 or bin_101.peg.1728

2. UDP-N-acetylmuramoyl-L-alanyl-D-glutamyl-L-lysine:alanyl-D-alanine, EC 6.3.2.10
   Ala-Ala + UDP-N-acetylmuramoyl-L-alanyl-gamma-D-glutamyl-L-lysine + ATP -> ADP + Phosphate + H+ + UDPMurAc(oyl-L-Ala-D-gamma-Glu-L-Lys-D-Ala-D-Ala)  (cytosol)
   Genes: bin_101.peg.116

3. UDPMurAc(oyl-L-Ala-D-gamma-Glu-L-Lys-D-Ala-D-Ala):undecaprenyl-phosphate phospho-N-acetylmuramoyl-pentapeptide-transferase, EC 2.7.8.13
   Undecaprenylphosphate + UDPMurAc(oyl-L-Ala-D-gamma-Glu-L-Lys-D-Ala-D-Ala) <-> MurAc(oyl-L-Ala-D-gamma-Glu-L-Lys-D-Ala-D-Ala)-diphospho- undecaprenol + UMP  (cytosol)
   Genes: bin_101.peg.1988 or bin_101.peg.377

4. UDP-N-acetylmuramoyl-L-alanyl-gamma-D-glutamyl-meso-2,6-diaminopimeloyl-D-alanyl-D-alanine:undecaprenyl-phosphate phospho-N-acetylmuramoyl-pentapeptide-transferase, EC 2.7.8.13
   UDP-N-acetylmuramoyl-L-alanyl-D-glutamyl-6-carboxy-L-lysyl-D-alanyl- D-alanine + Undecaprenylphosphate <-> Undecaprenyl-diphospho-N-acetylmuramoyl-L-alanyl-D-glutamyl-meso-2-6-diaminopimeloyl-D-alanyl-D-alanine + UMP  (cytosol)
   Genes: bin_101.peg.1988 or bin_101.peg.377

5. UDP-N-acetyl-D-glucosamine:undecaprenyl-diphospho-N-acetylmuramoyl-L-alanyl-gamma-D-glutamyl-meso-2,6-diaminopimeloyl-D-alanyl-D-alanine 4-beta-N-acetylglucosaminlytransferase, EC 2.4.1.227
   UDP-N-acetylglucosamine + Undecaprenyl-diphospho-N-acetylmuramoyl-L-alanyl-D-glutamyl-meso-2-6-diaminopimeloyl-D-alanyl-D-alanine -> UDP + Undecaprenyl-diphospho-N-acetylmuramoyl--N-acetylglucosamine-L-ala-D-glu-meso-2-6-diaminopimeloyl-D-ala-D-ala  (cytosol)

6. Undecaprenyl-diphosphate phosphohydrolase, EC 3.6.1.27
   Bactoprenyl diphosphate + H2O -> Phosphate + 2 H+ + Undecaprenylphosphate  (cytosol)
   Genes: bin_101.peg.1280

Genes: bin_101.peg.1988, bin_101.peg.377, bin_101.peg.573, bin_101.peg.1728, bin_101.peg.116, bin_101.peg.1280